N-acetylneuraminate and N-acetylmannosamine degradation II in an organism or community that the file does not name
Subsystem of AC (cumbof/muODE), a genome-scale metabolic model of an organism or community that the file does not name. It holds 3 reactions and 1 gene.

1. N-acetyl-D-glucosamine 2-epimerase, EC 5.1.3.8
   N-Acetyl-D-glucosamine ⇌ N-Acetyl-D-mannosamine  (cytosol)
   Genes: CP102254_1_829

2. N-acetyl-D-glucosamine 2-epimerase, EC 5.1.3.8
   N-Acetyl-beta-D-glucosamine ⇌ N-Acetyl-D-mannosamine  (cytosol)
   Genes: CP102254_1_829

3. N-Acyl-D-glucosamine 2-epimerase, EC 5.1.3.8
   N-Acyl-D-glucosamine ⇌ N-Acyl-D-mannosamine  (cytosol)
   Genes: CP102254_1_829